Naphthalene degradation in Lactobacillus sp. HMSC078F07
Subsystem of Lactobacillus sp. HMSC078F07 (Tjmoutinho/Lactobacillus), a genome-scale metabolic model of Lactobacillus sp. HMSC078F07. It holds 7 reactions and 3 genes.
The model file names no subsystems; reactions are grouped by the subsystem or pathway that their identifiers have in BiGG, VMH, KEGG or MetaCyc, so a group may be only a fragment of its pathway.

1. rxn04723 (rxn04723_c), EC 1.2.1.-
   H2O + NAD + 3-Methylsalicylaldehyde <-> NADH + 2 H+ + 3-Methylsalicylate  (cytosol)
   Genes: 1715181_._3_._peg_._823

2. (2-naphthyl)methanol:NAD+ oxidoreductase (rxn04736_c), EC 1.1.1.1
   NAD + (2-Naphthyl)methanol <-> NADH + H+ + 2-Naphthaldehyde  (cytosol)
   Genes: 1715181_._3_._peg_._1724 or 1715181_._3_._peg_._2802

3. rxn04737 (rxn04737_c), EC 1.2.1.-
   H2O + NAD + 2-Naphthaldehyde <-> NADH + 2 H+ + 2-Naphthoic acid  (cytosol)
   Genes: 1715181_._3_._peg_._823

4. salicylaldehyde:NAD+ oxidoreductase (rxn02107_c), EC 1.2.1.-, 1.2.1.65
   H2O + NAD + Salicylaldehyde <-> NADH + 2 H+ + SALC  (cytosol)
   Genes: 1715181_._3_._peg_._823

5. 1-hydroxymethylnaphthalene:NAD+ oxidoreductase (rxn04726_c), EC 1.1.1.1
   NAD + 1-Naphthalenemethanol <-> NADH + H+ + 1-Naphthaldehyde  (cytosol)
   Genes: 1715181_._3_._peg_._1724 or 1715181_._3_._peg_._2802

6. rxn04727 (rxn04727_c), EC 1.2.1.-
   H2O + NAD + 1-Naphthaldehyde <-> NADH + 2 H+ + 1-Naphthoic acid  (cytosol)
   Genes: 1715181_._3_._peg_._823

7. rxn04744 (rxn04744_c), EC 1.2.1.-
   H2O + NAD + 4-Hydroxymethylsalicylaldehyde <-> NADH + 2 H+ + 4-Hydroxymethylsalicylate  (cytosol)
   Genes: 1715181_._3_._peg_._823

Genes: 1715181_._3_._peg_._823, 1715181_._3_._peg_._1724, 1715181_._3_._peg_._2802